ecModel (SysBioChalmers/EnzymeConstrained_humanModels): Cholesterol biosynthesis 1 (Bloch pathway)
Organism: Homo sapiens
48 reactions and 21 genes.

reaction | equation | compartment | EC | gene rule | PMID
HMR_1440No1: (No1) | 2 H+ [cytosol] + HMG-CoA [cytosol] + 2 NADPH [cytosol] + 0.012077 prot_P04035 [extracellular] => (R)-mevalonate [cytosol] + CoA [cytosol] + 2 NADP+ [cytosol] | several | - | HMGCR | -
HMR_1445No1: (No1) | (R)-mevalonate [cytosol] + ATP [cytosol] + 1.2684e-05 prot_Q03426 [extracellular] => (R)-5-phosphomevalonate [cytosol] + ADP [cytosol] + H+ [cytosol] | several | - | MVK | -
HMR_1448_REVNo1: (reversible) (No1) | (R)-5-phosphomevalonate [cytosol] + ATP [cytosol] + 8.1699e-05 prot_Q15126 [extracellular] => (R)-5-diphosphomevalonate [cytosol] + ADP [cytosol] | several | - | PMVK | -
HMR_1448No1: (No1) | (R)-5-diphosphomevalonate [cytosol] + ADP [cytosol] + 7.1225e-05 prot_Q15126 [extracellular] => (R)-5-phosphomevalonate [cytosol] + ATP [cytosol] | several | - | PMVK | -
arm_HMR_1454: (arm) | isopentenyl-pPP => pmet_HMR_1454 | cytosol | - | IDI1 or IDI2 | -
HMR_1454No1: (No1) | pmet_HMR_1454 [cytosol] + 0.00052809 prot_Q13907 [extracellular] => dimethylallyl-PP [cytosol] | several | - | IDI1 | -
HMR_1454No2: (No2) | pmet_HMR_1454 [cytosol] + 0.00052809 prot_Q9BXS1 [extracellular] => dimethylallyl-PP [cytosol] | several | - | IDI2 | -
HMR_1465No1: (No1) | PPi [cytosol] + presqualene-PP [cytosol] + 8.4175e-05 prot_P37268 [extracellular] => 2 farnesyl-PP [cytosol] | several | - | FDFT1 | -
HMR_1465_REVNo1: (reversible) (No1) | 2 farnesyl-PP [cytosol] + 8.4175e-05 prot_P37268 [extracellular] => PPi [cytosol] + presqualene-PP [cytosol] | several | - | FDFT1 | -
HMR_1467No1: (No1) | H+ [cytosol] + NADPH [cytosol] + presqualene-PP [cytosol] + 0.00058113 prot_P37268 [extracellular] => NADP+ [cytosol] + PPi [cytosol] + squalene [cytosol] | several | - | FDFT1 | -
HMR_1470No1: (No1) | H+ [cytosol] + NADPH [cytosol] + O2 [cytosol] + squalene [cytosol] + 0.015179 prot_Q14534 [extracellular] => H2O [cytosol] + NADP+ [cytosol] + squalene 2,3-oxide [cytosol] | several | - | SQLE | -
HMR_1473No1: (No1) | squalene 2,3-oxide [cytosol] + 6.8144e-05 prot_P48449 [extracellular] => lanosterol [cytosol] | several | - | LSS | -
HMR_1477No1: (No1) | H+ [cytosol] + lanosterol [cytosol] + NADPH [cytosol] + O2 [cytosol] + 0.044092 prot_Q16850 [extracellular] => 4,4-dimethyl-14alpha-hydroxymethyl-5alpha-cholesta-8,24-dien-3beta-ol [cytosol] + H2O [cytosol] + NADP+ [cytosol] | several | - | CYP51A1 | -
HMR_1478No1: (No1) | 4,4-dimethyl-14alpha-hydroxymethyl-5alpha-cholesta-8,24-dien-3beta-ol [cytosol] + H+ [cytosol] + NADPH [cytosol] + O2 [cytosol] + 0.044092 prot_Q16850 [extracellular] => 4,4-dimethyl-14alpha-formyl-5alpha-cholesta-8,24-dien-3beta-ol [cytosol] + 2 H2O [cytosol] + NADP+ [cytosol] | several | - | CYP51A1 | -
HMR_1479No1: (No1) | 4,4-dimethyl-14alpha-formyl-5alpha-cholesta-8,24-dien-3beta-ol [cytosol] + NADPH [cytosol] + O2 [cytosol] + 0.044092 prot_Q16850 [extracellular] => 4,4-dimethyl-5alpha-cholesta-8,14,24-trien-3beta-ol [cytosol] + formate [cytosol] + H2O [cytosol] + NADP+ [cytosol] | several | - | CYP51A1 | -
arm_HMR_1484: (arm) | 4,4-dimethyl-5alpha-cholesta-8,14,24-trien-3beta-ol + H+ + NADPH => pmet_HMR_1484 | cytosol | - | LBR or TM7SF2 | -
HMR_1484No1: (No1) | pmet_HMR_1484 [cytosol] + 0.00429 prot_Q14739 [extracellular] => 14-demethyllanosterol [cytosol] + NADP+ [cytosol] | several | - | LBR | -
arm_HMR_1490: (arm) | 14-demethyllanosterol + H+ + NADPH + O2 => pmet_HMR_1490 | cytosol | - | MSMO1 or FAXDC2 | -
HMR_1490No1: (No1) | pmet_HMR_1490 [cytosol] + 1.177e-05 prot_Q15800 [extracellular] => 4alpha-hydroxymethyl-4beta-methyl-5alpha-cholesta-8,24-dien-3beta-ol [cytosol] + H2O [cytosol] + NADP+ [cytosol] | several | - | MSMO1 | -
arm_HMR_1493: (arm) | 4alpha-hydroxymethyl-4beta-methyl-5alpha-cholesta-8,24-dien-3beta-ol + H+ + NADPH + O2 => pmet_HMR_1493 | cytosol | - | MSMO1 or FAXDC2 | -
HMR_1493No1: (No1) | 1.177e-05 prot_Q15800 [extracellular] + pmet_HMR_1493 [cytosol] => 4alpha-formyl-4beta-methyl-5alpha-cholesta-8,24-dien-3beta-ol [cytosol] + 2 H2O [cytosol] + NADP+ [cytosol] | several | - | MSMO1 | -
arm_HMR_1494: (arm) | 4alpha-formyl-4beta-methyl-5alpha-cholesta-8,24-dien-3beta-ol + H+ + NADPH + O2 => pmet_HMR_1494 | cytosol | - | MSMO1 or FAXDC2 | -
HMR_1494No1: (No1) | 1.177e-05 prot_Q15800 [extracellular] + pmet_HMR_1494 [cytosol] => 4alpha-carboxy-4beta-methyl-5alpha-cholesta-8,24-dien-3beta-ol [cytosol] + H2O [cytosol] + NADP+ [cytosol] | several | - | MSMO1 | -
arm_HMR_1495: (arm) | 4alpha-carboxy-4beta-methyl-5alpha-cholesta-8,24-dien-3beta-ol + NADP+ => pmet_HMR_1495 | cytosol | - | NSDHL or MAGEA2B or MAGEA2 | -
HMR_1495No1: (No1) | pmet_HMR_1495 [cytosol] + 1.1067e-06 prot_Q15738 [extracellular] => 3-keto-4-methylzymosterol [cytosol] + CO2 [cytosol] + H+ [cytosol] + NADPH [cytosol] | several | - | NSDHL | -
HMR_1500No1: (No1) | 3-keto-4-methylzymosterol [cytosol] + 3 H+ [cytosol] + NADP+ [cytosol] + 4.7893e-05 prot_P56937 [extracellular] => 4alpha-methylzymosterol [cytosol] + NADPH [cytosol] | several | - | HSD17B7 | -
arm_HMR_1502: (arm) | 4alpha-methylzymosterol + H+ + NADPH + O2 => pmet_HMR_1502 | cytosol | - | MSMO1 or FAXDC2 | -
HMR_1502No1: (No1) | 1.177e-05 prot_Q15800 [extracellular] + pmet_HMR_1502 [cytosol] => 4alpha-hydroxymethyl-5alpha-cholesta-8,24-dien-3beta-ol [cytosol] + H2O [cytosol] + NADP+ [cytosol] | several | - | MSMO1 | -
arm_HMR_1503: (arm) | 4alpha-hydroxymethyl-5alpha-cholesta-8,24-dien-3beta-ol + H+ + NADPH + O2 => pmet_HMR_1503 | cytosol | - | MSMO1 or FAXDC2 | -
HMR_1503No1: (No1) | 1.177e-05 prot_Q15800 [extracellular] + pmet_HMR_1503 [cytosol] => 4alpha-formyl-5alpha-cholesta-8,24-dien-3beta-ol [cytosol] + 2 H2O [cytosol] + NADP+ [cytosol] | several | - | MSMO1 | -
arm_HMR_1504: (arm) | 4alpha-formyl-5alpha-cholesta-8,24-dien-3beta-ol + H+ + NADPH + O2 => pmet_HMR_1504 | cytosol | - | MSMO1 or FAXDC2 | -
HMR_1504No1: (No1) | 1.177e-05 prot_Q15800 [extracellular] + pmet_HMR_1504 [cytosol] => 4alpha-carboxy-5alpha-cholesta-8,24-dien-3beta-ol [cytosol] + H2O [cytosol] + NADP+ [cytosol] | several | - | MSMO1 | -
HMR_1505No1: (No1) | 4alpha-carboxy-5alpha-cholesta-8,24-dien-3beta-ol [cytosol] + NADP+ [cytosol] + 1.1067e-06 prot_Q15738 [extracellular] => 5alpha-cholesta-8,24-dien-3-one [cytosol] + CO2 [cytosol] + H+ [cytosol] + NADPH [cytosol] | several | - | NSDHL | -
HMR_1509No1: (No1) | 5alpha-cholesta-8,24-dien-3-one [cytosol] + H+ [cytosol] + NADPH [cytosol] + 0.00038052 prot_P56937 [extracellular] => NADP+ [cytosol] + zymosterol [cytosol] | several | - | HSD17B7 | -
HMR_1512No1: (No1) | zymosterol [cytosol] + 0.00065669 prot_Q15125 [extracellular] => 5alpha-cholesta-7,24-dien-3beta-ol [cytosol] | several | - | EBP | -
HMR_1516No1: (No1) | 5alpha-cholesta-7,24-dien-3beta-ol [cytosol] + H+ [cytosol] + NADPH [cytosol] + O2 [cytosol] + 0.00079365 prot_O75845 [extracellular] => 7-dehydrodesmosterol [cytosol] + 2 H2O [cytosol] + NADP+ [cytosol] | several | - | SC5D | -
HMR_1519No1: (No1) | 7-dehydrodesmosterol [cytosol] + H+ [cytosol] + NADPH [cytosol] + 0.50547 prot_Q9UBM7 [extracellular] => desmosterol [cytosol] + NADP+ [cytosol] | several | - | DHCR7 | -
HMR_1526No1: (No1) | desmosterol [cytosol] + H+ [cytosol] + NADPH [cytosol] + 0.0016244 prot_Q15392 [extracellular] => cholesterol [cytosol] + NADP+ [cytosol] | several | - | DHCR24 | -
HMR_1504No2: (No2) | 1.177e-05 prot_Q96IV6 [extracellular] + pmet_HMR_1504 [cytosol] => 4alpha-carboxy-5alpha-cholesta-8,24-dien-3beta-ol [cytosol] + H2O [cytosol] + NADP+ [cytosol] | several | - | FAXDC2 | -
HMR_1503No2: (No2) | 1.177e-05 prot_Q96IV6 [extracellular] + pmet_HMR_1503 [cytosol] => 4alpha-formyl-5alpha-cholesta-8,24-dien-3beta-ol [cytosol] + 2 H2O [cytosol] + NADP+ [cytosol] | several | - | FAXDC2 | -
HMR_1502No2: (No2) | 1.177e-05 prot_Q96IV6 [extracellular] + pmet_HMR_1502 [cytosol] => 4alpha-hydroxymethyl-5alpha-cholesta-8,24-dien-3beta-ol [cytosol] + H2O [cytosol] + NADP+ [cytosol] | several | - | FAXDC2 | -
HMR_1500_REVNo1: (reversible) (No1) | 4alpha-methylzymosterol [cytosol] + NADPH [cytosol] + 0.00038052 prot_P56937 [extracellular] => 3-keto-4-methylzymosterol [cytosol] + 3 H+ [cytosol] + NADP+ [cytosol] | several | - | HSD17B7 | -
HMR_1495No2: (No2) | pmet_HMR_1495 [cytosol] + 1.1067e-06 prot_P43356 [extracellular] => 3-keto-4-methylzymosterol [cytosol] + CO2 [cytosol] + H+ [cytosol] + NADPH [cytosol] | several | - | MAGEA2B | -
HMR_1496No1: (No1) | 4alpha-carboxy-4beta-methyl-5alpha-cholesta-8,24-dien-3beta-ol [cytosol] + NAD+ [cytosol] + 1.5288e-07 prot_Q15738 [extracellular] => 3-keto-4-methylzymosterol [cytosol] + CO2 [cytosol] + H+ [cytosol] + NADH [cytosol] | several | - | NSDHL | -
HMR_1494No2: (No2) | 1.177e-05 prot_Q96IV6 [extracellular] + pmet_HMR_1494 [cytosol] => 4alpha-carboxy-4beta-methyl-5alpha-cholesta-8,24-dien-3beta-ol [cytosol] + H2O [cytosol] + NADP+ [cytosol] | several | - | FAXDC2 | -
HMR_1493No2: (No2) | 1.177e-05 prot_Q96IV6 [extracellular] + pmet_HMR_1493 [cytosol] => 4alpha-formyl-4beta-methyl-5alpha-cholesta-8,24-dien-3beta-ol [cytosol] + 2 H2O [cytosol] + NADP+ [cytosol] | several | - | FAXDC2 | -
HMR_1490No2: (No2) | pmet_HMR_1490 [cytosol] + 1.177e-05 prot_Q96IV6 [extracellular] => 4alpha-hydroxymethyl-4beta-methyl-5alpha-cholesta-8,24-dien-3beta-ol [cytosol] + H2O [cytosol] + NADP+ [cytosol] | several | - | FAXDC2 | -
HMR_1484No2: (No2) | pmet_HMR_1484 [cytosol] + 0.00429 prot_O76062 [extracellular] => 14-demethyllanosterol [cytosol] + NADP+ [cytosol] | several | - | TM7SF2 | -